One subsystem of filtered-Reactions.tbl (DriesClose/Validation-PaRMMoSaHN), a genome-scale metabolic model of an organism or community that the file does not name: 7 reactions and 1 gene.

1. Acetamide amidohydrolase, EC 3.5.1.4
   H2O + Acetamide → NH3 + Acetate  (cytosol)
   Genes: KDHFCO_00935
   KEGG R00321; MetaNetX MNXR95815

2. 2-phenylacetamide amidohydrolase, EC 3.5.1.4
   H2O + H+ + 2-Phenylacetamide → NH3 + PACT  (cytosol)
   Genes: KDHFCO_00935
   KEGG R02540; MetaNetX MNXR95813

3. Indole-3-acetamide amidohydrolase, EC 3.5.1.4
   H2O + Indole-3-acetamide → NH3 + Indoleacetate  (cytosol)
   Genes: KDHFCO_00935
   KEGG R03096; MetaNetX MNXR95814

4. 4-Guanidinobutanamide amidohydrolase, EC 3.5.1.4
   H2O + 4-Guanidinobutanamide → NH3 + 4-Guanidinobutanoate  (cytosol)
   Genes: KDHFCO_00935
   KEGG R03180; MetaNetX MNXR95812

5. AMID5, EC 3.5.1.4
   H2O + Acrylamide → NH3 + Acrylate  (cytosol)
   Genes: KDHFCO_00935
   KEGG R05551; MetaNetX MNXR95816

6. Acylamide aminohydrolase, EC 3.5.1.4
   H2O + Benzamide → NH3 + Benzoate  (cytosol)
   Genes: KDHFCO_00935
   KEGG R05590; MetaNetX MNXR109702

7. Monocarboxylic acid amide amidohydrolase, EC 3.5.1.4
   H2O + Monocarboxylic acid amide → NH3 + Carboxylic acid  (cytosol)
   Genes: KDHFCO_00935
   KEGG R03909; MetaNetX MNXR108518

Subsystem: indole-3-acetate biosynthesis IV (bacteria)